Organism: Homo sapiens
Category: Metabolic

## Reactions and transport
1. NADH + Dihydroxyacetone phosphate + Hydrogen Ion => NAD + Glycerol 3-phosphate; catalysed by Glycerol-3-phosphate dehydrogenase [NAD(+)], cytoplasmic (GPD1)
2. Isodocosanoyl-CoA + Glycerol 3-phosphate => Coenzyme A + LPA(i-22:0/0:0); catalysed by Glycerol-3-phosphate acyltransferase 1, mitochondrial (GPAM)
3. Anteisopentadecanoyl-CoA + LPA(i-22:0/0:0) => Coenzyme A + PA(i-22:0/a-15:0); catalysed by 1-acyl-sn-glycerol-3-phosphate acyltransferase alpha (AGPAT1)
4. Water + PA(i-22:0/a-15:0) => DG(i-22:0/a-15:0/0:0) + Phosphate; catalysed by Phosphatidate phosphatase LPIN1 (LPIN1)
5. DG(i-22:0/a-15:0/0:0) + Isotridecanoyl-CoA => Coenzyme A + TG(i-22:0/a-15:0/i-13:0); catalysed by Diacylglycerol O-acyltransferase 1 (DGAT1)

## Linked pathways
Glycolysis via Dihydroxyacetone phosphate

## Proteins
Glycerol-3-phosphate acyltransferase 1, mitochondrial (GPAM, Q9HCL2); Glycerol-3-phosphate dehydrogenase [NAD(+)], cytoplasmic (GPD1, P21695); 1-acyl-sn-glycerol-3-phosphate acyltransferase alpha (AGPAT1, Q99943); Diacylglycerol O-acyltransferase 1 (DGAT1, O75907); Phosphatidate phosphatase LPIN1 (LPIN1, Q14693)

## Metabolites
Anteisopentadecanoyl-CoA; Coenzyme A; DG(i-22:0/a-15:0/0:0); Dihydroxyacetone phosphate; Glycerol 3-phosphate; Hydrogen Ion; Isodocosanoyl-CoA; Isotridecanoyl-CoA; LPA(i-22:0/0:0); NAD; NADH; PA(i-22:0/a-15:0); Phosphate; TG(i-22:0/a-15:0/i-13:0); Water

## Summary
A triglyceride (TG, triacylglycerol, TAG, or triacylglyceride) is an ester derived from glycerol and three fatty acids. Triglycerides are the main constituents of body fat in humans and other animals, as well as vegetable fat. They are also present in the blood to enable the bidirectional transference of adipose fat and blood glucose from the liver, and are a major component of human skin oils. (Wikipedia) De novo biosynthesis of triglycerides is also known as the phosphatidic acid pathway, and it is mainly associated with the liver and adipose tissue. All membrane-localized enzymes are coloured dark green in the image. First, dihydroxyacetone phosphate (or glycerone phosphate) from glycolysis is used by the cytosolic enzyme glycerol-3-phosphate dehydrogenase [NAD(+)] to synthesize sn-glycerol 3-phosphate. Second, the mitochondrial outer membrane enzyme glycerol-3-phosphate acyltransferase esterifies an acyl-group to the sn-1 position of sn-glycerol 3-phosphate to form 1-acyl-sn-glycerol 3-phosphate (lysophosphatidic acid or LPA). The next three steps are localized to the endoplasmic reticulum membrane. The enzyme 1-acyl-sn-glycerol-3-phosphate acyltransferase converts LPA into phosphatidic acid (1,2-diacyl-sn-glycerol 3-phosphate) by esterifying an acyl-group to the sn-2 position of the glycerol backbone. Next, magnesium-dependent phosphatidate phosphatase catalyzes the conversion of phosphatidic acid into diacylglycerol. Last, the enzyme diacylglycerol O-acyltransferase synthesizes triacylglycerol from diacylglycerol and a fatty acyl-CoA.

## References
PMID 18238778, PMID 21873652, PMID 16214399, PMID 8944226, PMID 24549054, PMID 7772607, PMID 14702039, PMID 17974005

Pathway: De Novo Triacylglycerol Biosynthesis TG(i-22:0/a-15:0/i-13:0) (SMP0042004, PW042908)